blankName (saracardoso/Metabolic_Models): genome-scale metabolic model of Homo sapiens
File 31_scrEXT002_Proliferative CD4 Tcells.xml.gz in the GitHub repository saracardoso/Metabolic_Models.

The model has 11894 reactions, 7131 metabolites and 3052 genes. Metabolites by compartment: cytosol 2708, extracellular 1599, mitochondria 817, endoplasmic reticulum 783, peroxisome 422, lysosome 395, Golgi apparatus 286, nucleus 120, inner mitochondria 1.

Subsystems (reactions, genes):
- Transport reactions: 4034, 586
- Exchange/demand reactions: 1497, 0
- Drug metabolism: 572, 55
- Fatty acid oxidation: 455, 65
- Peptide metabolism: 242, 0
- Bile acid biosynthesis: 230, 97
- Formation and hydrolysis of cholesterol esters: 173, 4
- Leukotriene metabolism: 169, 205
- Carnitine shuttle (endoplasmic reticular): 131, 7
- Xenobiotics metabolism: 122, 98
- Sphingolipid metabolism: 120, 134
- Nucleotide metabolism: 118, 159
- Arachidonic acid metabolism: 118, 107
- Carnitine shuttle (mitochondrial): 112, 8
- Phenylalanine, tyrosine and tryptophan biosynthesis: 106, 109
- Purine metabolism: 104, 138
- Glycerophospholipid metabolism: 94, 109
- Inositol phosphate metabolism: 87, 108
- N-glycan metabolism: 84, 69
- Keratan sulfate degradation: 76, 13
- Omega-3 fatty acid metabolism: 75, 53
- Glycerolipid metabolism: 74, 66
- Pyrimidine metabolism: 73, 75
- Steroid metabolism: 73, 92
- Fatty acid activation (cytosolic): 67, 17
- Arginine and proline metabolism: 65, 53
- Glycine, serine and threonine metabolism: 63, 50
- Retinol metabolism: 63, 99
- Fatty acid biosynthesis: 62, 22
- Acyl-CoA hydrolysis: 62, 8
- Estrogen metabolism: 62, 71
- Folate metabolism: 62, 18
- Prostaglandin biosynthesis: 61, 39
- Beta oxidation of even-chain fatty acids (mitochondrial): 59, 13
- Keratan sulfate biosynthesis: 59, 22
- Cholesterol metabolism: 57, 31
- Carnitine shuttle (cytosolic): 56, 3
- Fatty acid activation (endoplasmic reticular): 55, 11
- Tyrosine metabolism: 53, 40
- Miscellaneous: 53, 68
- Valine, leucine, and isoleucine metabolism: 52, 48
- Beta oxidation of even-chain fatty acids (peroxisomal): 50, 9
- Blood group biosynthesis: 49, 16
- Tricarboxylic acid cycle and glyoxylate/dicarboxylate metabolism: 47, 53
- Chondroitin / heparan sulfate biosynthesis: 45, 44
- Vitamin E metabolism: 45, 55
- Chondroitin sulfate degradation: 44, 17
- Glycolysis / Gluconeogenesis: 40, 81
- Cysteine and methionine metabolism: 40, 39
- Glycosphingolipid biosynthesis-lacto and neolacto series: 40, 25
- Omega-6 fatty acid metabolism: 39, 38
- Starch and sucrose metabolism: 38, 31
- Beta oxidation of unsaturated fatty acids (n-9) (peroxisomal): 38, 9
- Beta oxidation of odd-chain fatty acids (mitochondrial): 38, 12
- Alanine, aspartate and glutamate metabolism: 37, 37
- Lysine metabolism: 37, 46
- Protein degradation: 35, 21
- Pyruvate metabolism: 33, 47
- Bile acid recycling: 33, 16
- Amino sugar and nucleotide sugar metabolism: 32, 31
- Fatty acid biosynthesis (unsaturated): 32, 15
- Glycosphingolipid biosynthesis-ganglio series: 32, 24
- Nicotinate and nicotinamide metabolism: 32, 48
- Fatty acid biosynthesis (even-chain): 30, 6
- Eicosanoid metabolism: 30, 32
- Heparan sulfate degradation: 30, 13
- Pentose phosphate pathway: 29, 29
- Fatty acid biosynthesis (odd-chain): 29, 1
- Linoleate metabolism: 29, 61
- Androgen metabolism: 29, 23
- Glycosylphosphatidylinositol (GPI)-anchor biosynthesis: 29, 25
- Vitamin D metabolism: 28, 10
- Cholesterol biosynthesis 1 (Bloch pathway): 27, 21
- Biopterin metabolism: 27, 12
- Pool reactions: 25, 19
- Protein assembly: 24, 13
- Beta oxidation of poly-unsaturated fatty acids (mitochondrial): 22, 11
- Galactose metabolism: 21, 29
- Propanoate metabolism: 21, 45
- Acylglycerides metabolism: 21, 39
- Beta oxidation of phytanic acid (peroxisomal): 21, 24
- Beta oxidation of unsaturated fatty acids (n-9) (mitochondrial): 21, 14
- Glycosphingolipid metabolism: 21, 78
- Isolated: 21, 474
- Aminoacyl-tRNA biosynthesis: 20, 20
- Fatty acid elongation (even-chain): 20, 15
- O-glycan metabolism: 19, 33
- Beta oxidation of di-unsaturated fatty acids (n-6) (peroxisomal): 19, 11
- Beta oxidation of di-unsaturated fatty acids (n-6) (mitochondrial): 19, 16
- Pantothenate and CoA biosynthesis: 19, 15
- Porphyrin metabolism: 18, 18
- Fructose and mannose metabolism: 17, 27
- Glutathione metabolism: 17, 33
- Beta oxidation of unsaturated fatty acids (n-7) (mitochondrial): 17, 14
- Cholesterol biosynthesis 3 (Kandustch-Russell pathway): 16, 9
- Pentose and glucuronate interconversions: 15, 13
- Histidine metabolism: 15, 45
- Tryptophan metabolism: 14, 19
- Biotin metabolism: 14, 4
- Beta-alanine metabolism: 13, 19
- Beta oxidation of branched-chain fatty acids (mitochondrial): 13, 10
- Serotonin and melatonin biosynthesis: 13, 29
- Metabolism of other amino acids: 12, 9
- Fatty acid elongation (odd-chain): 12, 15
- Fatty acid desaturation (even-chain): 12, 6
- Dietary fiber binding: 12, 0
- Glucocorticoid biosynthesis: 11, 8
- Ascorbate and aldarate metabolism: 11, 8
- Vitamin B6 metabolism: 11, 8
- Oxidative phosphorylation: 10, 100
- ROS detoxification: 10, 4
- Terpenoid backbone biosynthesis: 10, 8
- Glycosphingolipid biosynthesis-globo series: 10, 13
- Ubiquinone synthesis: 10, 3
- Artificial reactions: 9, 0
- Protein modification: 8, 205
- Sulfur metabolism: 8, 7
- C5-branched dibasic acid metabolism: 8, 3
- Carnitine shuttle (peroxisomal): 8, 7
- Beta oxidation of unsaturated fatty acids (n-7) (peroxisomal): 8, 9
- Ether lipid metabolism: 8, 40
- Phosphatidylinositol phosphate metabolism: 8, 9
- Butanoate metabolism: 7, 18
- Riboflavin metabolism: 6, 13
- Thiamine metabolism: 6, 3
- Vitamin A metabolism: 6, 7
- Phenylalanine metabolism: 6, 3
- Cholesterol biosynthesis 2: 4, 3
- Heme synthesis: 4, 2
- Vitamin B12 metabolism: 3, 2
- Heme degradation: 3, 3
- CoA synthesis: 3, 1
- Fatty acid desaturation (odd-chain): 2, 2
- Urea cycle: 2, 1
- Hippurate metabolism: 2, 0
- Lipoic acid metabolism: 1, 1
- Beta oxidation of odd-chain fatty acids (peroxisomal): 1, 0
- Vitamin C metabolism: 1, 0
- Vitamin B2 metabolism: 1, 1
- CoA catabolism: 1, 0

Biomass reaction Protein pool for biomass reaction: 0.0721 glycyl-tRNA(gly) + 0.0801 L-alanyl-tRNA(ala) + 0.0512 L-arginyl-tRNA(arg) + 0.0375 L-asparaginyl-tRNA(asn) + 0.0556 L-aspartyl-tRNA(asp) + 0.0183 L-cysteinyl-tRNA(cys) + 0.0428 L-glutaminyl-tRNA(gln) + 0.0783 L-glutamyl-tRNA(glu) + 0.0228 L-histidyl-tRNA(his) + 0.0442 L-isoleucyl-tRNA(ile) + 0.0911 L-leucyl-tRNA(leu) + 0.0719 L-lysyl-tRNA(lys) + 0.0222 L-methionyl-tRNA(met) + 0.0368 L-phenylalanyl-tRNA(phe) + 0.051 L-prolyl-tRNA(pro) + 0.0661 L-seryl-tRNA(ser) + 0.0535 L-threonyl-tRNA(thr) + 0.0098 L-tryptophanyl-tRNA(trp) + 0.0281 L-tyrosyl-tRNA(tyr) + 0.0667 L-valyl-tRNA(val) => 0.0801 tRNA(ala) + 0.0512 tRNA(arg) + 0.0375 tRNA(asn) + 0.0556 tRNA(asp) + 0.0183 tRNA(cys) + 0.0428 tRNA(gln) + 0.0783 tRNA(glu) + 0.0721 tRNA(gly) + 0.0228 tRNA(his) + 0.0442 tRNA(ile) + 0.0911 tRNA(leu) + 0.0719 tRNA(lys) + 0.0222 tRNA(met) + 0.0368 tRNA(phe) + 0.051 tRNA(pro) + 0.0661 tRNA(ser) + 0.0535 tRNA(thr) + 0.0098 tRNA(trp) + 0.0281 tRNA(tyr) + 0.0667 tRNA(val) + protein pool biomass

Biomass reaction Lipid pool for biomass reaction: 0.1155 cholesterol + 0.0115 cholesterol-ester pool + 0.0205 CL pool + 0.5029 PC-LD pool + 0.1905 PE-LD pool + 0.0692 PI pool + 0.019 PS-LD pool + 0.0613 SM pool + 0.0096 PG-CL pool => lipid pool biomass